blankName (bioengtaltech/eciYali5-GEM): Transport, Golgi membrane
Organism: Yarrowia lipolytica CLIB122
12 reactions.

1. H2O transport, cytoplasm-Golgi membrane (3662)
   H2O [cytoplasm] → H2O [Golgi membrane]

2. H2O transport, cytoplasm-Golgi membrane (reversible) (3662_REV)
   H2O [Golgi membrane] → H2O [cytoplasm]

3. phosphate transport, cytoplasm-Golgi membrane (3663)
   phosphate [cytoplasm] → phosphate [Golgi membrane]

4. phosphate transport, cytoplasm-Golgi membrane (reversible) (3663_REV)
   phosphate [Golgi membrane] → phosphate [cytoplasm]

5. carbon dioxide transport, cytoplasm-Golgi membrane (3665)
   carbon dioxide [cytoplasm] → carbon dioxide [Golgi membrane]

6. carbon dioxide transport, cytoplasm-Golgi membrane (reversible) (3665_REV)
   carbon dioxide [Golgi membrane] → carbon dioxide [cytoplasm]

7. ATP transport, cytoplasm-Golgi membrane (3666)
   ATP [cytoplasm] → ATP [Golgi membrane]

8. ATP transport, cytoplasm-Golgi membrane (reversible) (3666_REV)
   ATP [Golgi membrane] → ATP [cytoplasm]

9. ADP transport, cytoplasm-Golgi membrane (3667)
   ADP [cytoplasm] → ADP [Golgi membrane]

10. ADP transport, cytoplasm-Golgi membrane (reversible) (3667_REV)
   ADP [Golgi membrane] → ADP [cytoplasm]

11. H+ transport, cytoplasm-Golgi membrane (3664)
   H+_p+1 [cytoplasm] → H+_p+1 [Golgi membrane]

12. H+ transport, cytoplasm-Golgi membrane (reversible) (3664_REV)
   H+_p+1 [Golgi membrane] → H+_p+1 [cytoplasm]